protein (wtscott31/megasphaera-mjr8396c-gem): hydrogen to fumarate electron transfer
Organism: an organism or community that the file does not name
7 reactions and 1 gene.

1. fumarate reductase, EC 1.3.5.1
   Fumarate + Menaquinol 8 -> Succinate + Menaquinone 8  (cytosol)
   Genes: WP_038444315.1

2. fumarate reductase complex (i.e. FRD, involved in anaerobic respiration, repressed in aerobic respiration), EC 1.3.5.1
   Succinate + Ubiquinone-8 -> Fumarate + Ubiquinol-8  (cytosol)
   Genes: WP_038444315.1

3. fumarate reductase, EC 1.3.5.1
   Fumarate + 2-Demethylmenaquinol 8 -> Succinate + 2-Demethylmenaquinone 8  (cytosol)
   Genes: WP_038444315.1

4. Succinic dehydrogenase, EC 1.3.5.1
   Succinate + Ubiquinone-6 -> Fumarate + Ubiquinol-6  (cytosol)
   Genes: WP_038444315.1

5. fumarate reductase, EC 1.3.5.1
   Fumarate + Menaquinol6 -> Succinate + Menaquinone6  (cytosol)
   Genes: WP_038444315.1

6. succinate dehydrogenase (menaquinol 7:0 proton), EC 1.3.5.1
   Fumarate [cytosol] + mql7 [extracellular space] <-> Succinate [cytosol] + Menaquinone 7 [extracellular space]
   Genes: WP_038444315.1

7. succinate dehydrogenase (methylmenaquinol 7: 0proton), EC 1.3.5.1
   Fumarate [cytosol] + methymenaquinol 7 [extracellular space] -> Succinate [cytosol] + methylmenaquinone 7 [extracellular space]
   Genes: WP_038444315.1